Biotin metabolism - Capnocytophaga sp. oral taxon 902
KEGG pathway capo00780
Organism: Capnocytophaga sp. oral taxon 902 (Prokaryotes > Bacteria > Bacteroidota > Capnocytophaga)
The steps and any description are KEGG's general ones. This genome's genes are matched to them by orthology.
Class: Metabolism > Metabolism of cofactors and vitamins

[Biotin biosynthesis, pimeloyl-ACP/CoA => biotin (module M00123, complete in this genome)]
1) Pimeloyl-[acyl-carrier protein] => 8-Amino-7-oxononanoate. Pimeloyl-[acyl-carrier protein] + L-Alanine <=> 8-Amino-7-oxononanoate + Acyl-carrier protein + CO2 (R10124, EC 2.3.1.47). Catalysed by 8-amino-7-oxononanoate synthase: HW278_09580.
2) New starting compound: Pimeloyl-CoA => 8-Amino-7-oxononanoate. Pimeloyl-CoA + L-Alanine <=> 8-Amino-7-oxononanoate + CoA + CO2 (R03210, EC 2.3.1.47). Catalysed by 8-amino-7-oxononanoate synthase: HW278_09580.
3) 8-Amino-7-oxononanoate => 7,8-Diaminononanoate. S-Adenosyl-L-methionine + 8-Amino-7-oxononanoate <=> S-Adenosyl-4-methylthio-2-oxobutanoate + 7,8-Diaminononanoate (R03231, EC 2.6.1.62). Catalysed by adenosylmethionine---8-amino-7-oxononanoate aminotransferase: bioA (HW278_00965).
4) 7,8-Diaminononanoate => Dethiobiotin. ATP + 7,8-Diaminononanoate + CO2 <=> ADP + Orthophosphate + Dethiobiotin (R03182, EC 6.3.3.3). Catalysed by dethiobiotin synthetase: bioD (HW278_10735).
5) Dethiobiotin => Biotin. Dethiobiotin + Sulfur donor + 2 S-Adenosyl-L-methionine + 2 e- + 2 H+ <=> Biotin + 2 L-Methionine + 2 5'-Deoxyadenosine (R01078, EC 2.8.1.6). Catalysed by biotin synthase: bioB (HW278_09180).

[Pimeloyl-ACP biosynthesis, BioC-BioH pathway, malonyl-ACP => pimeloyl-ACP (module M00572, partly present)]
1) Malonyl-[acyl-carrier protein] => Malonyl-[acp] methyl ester. Reaction R09543. No gene is listed for this step.
2) Malonyl-[acp] methyl ester => 3-Ketoglutaryl-[acp] methyl ester. Malonyl-[acp] methyl ester + Malonyl-[acyl-carrier protein] <=> 3-Ketoglutaryl-[acp] methyl ester + CO2 + Acyl-carrier protein (R10115, EC 2.3.1.179, 2.3.1.41). Catalysed by 3-oxoacyl-[acyl-carrier-protein] synthase I: HW278_04970, HW278_05000, HW278_06115; 3-oxoacyl-[acyl-carrier-protein] synthase II: fabF (HW278_08605).
3) 3-Ketoglutaryl-[acp] methyl ester => 3-Hydroxyglutaryl-[acp] methyl ester. 3-Ketoglutaryl-[acp] methyl ester + NADPH + H+ <=> 3-Hydroxyglutaryl-[acp] methyl ester + NADP+ (R10116, EC 1.1.1.100). Catalysed by 3-oxoacyl-[acyl-carrier protein] reductase: fabG (HW278_06855), fabG (HW278_09660).
4) 3-Hydroxyglutaryl-[acp] methyl ester => Enoylglutaryl-[acp] methyl ester. 3-Hydroxyglutaryl-[acp] methyl ester <=> Enoylglutaryl-[acp] methyl ester + H2O (R10117, EC 4.2.1.59). Catalysed by 3-hydroxyacyl-[acyl-carrier-protein] dehydratase: HW278_11175.
5) Enoylglutaryl-[acp] methyl ester => Glutaryl-[acp] methyl ester. Enoylglutaryl-[acp] methyl ester + NADPH + H+ <=> Glutaryl-[acp] methyl ester + NADP+ (R10118, EC 1.3.1.10). Catalysed by enoyl-[acyl-carrier protein] reductase I: HW278_09615.
6) Glutaryl-[acp] methyl ester => 3-Ketopimeloyl-[acp] methyl ester. Glutaryl-[acp] methyl ester + Malonyl-[acyl-carrier protein] <=> 3-Ketopimeloyl-[acp] methyl ester + CO2 + Acyl-carrier protein (R10119, EC 2.3.1.179, 2.3.1.41). Catalysed by 3-oxoacyl-[acyl-carrier-protein] synthase I: HW278_04970, HW278_05000, HW278_06115; 3-oxoacyl-[acyl-carrier-protein] synthase II: fabF.
7) 3-Ketopimeloyl-[acp] methyl ester => 3-Hydroxypimeloyl-[acp] methyl ester. 3-Ketopimeloyl-[acp] methyl ester + NADPH + H+ <=> 3-Hydroxypimeloyl-[acp] methyl ester + NADP+ (R10120, EC 1.1.1.100). Catalysed by 3-oxoacyl-[acyl-carrier protein] reductase: fabG.
8) 3-Hydroxypimeloyl-[acp] methyl ester => Enoylpimeloyl-[acp] methyl ester. 3-Hydroxypimeloyl-[acp] methyl ester <=> Enoylpimeloyl-[acp] methyl ester + H2O (R10121, EC 4.2.1.59). Catalysed by 3-hydroxyacyl-[acyl-carrier-protein] dehydratase: HW278_11175.
9) Enoylpimeloyl-[acp] methyl ester => Pimeloyl-[acyl-carrier protein] methyl ester. Enoylpimeloyl-[acp] methyl ester + NADPH + H+ <=> Pimeloyl-[acyl-carrier protein] methyl ester + NADP+ (R10122, EC 1.3.1.10). Catalysed by enoyl-[acyl-carrier protein] reductase I: HW278_09615.
10) Pimeloyl-[acyl-carrier protein] methyl ester => Pimeloyl-[acyl-carrier protein]. Reaction R09725. No gene is listed for this step.

[Further reactions]
- 8-Amino-7-(carboxyamino)nonanoate => Dethiobiotin. 8-Amino-7-(carboxyamino)nonanoate + ATP <=> Dethiobiotin + ADP + Orthophosphate (R12934, EC 6.3.3.3). Catalysed by dethiobiotin synthetase: bioD.
- Biotin => Biotinyl-5'-AMP. ATP + Biotin <=> Diphosphate + Biotinyl-5'-AMP (R01074, EC 6.3.4.15). Catalysed by BirA family transcriptional regulator, biotin operon repressor / biotin---[acetyl-CoA-carboxylase] ligase: HW278_11965.
- Biotinyl-5'-AMP => Holo-[carboxylase]. Biotinyl-5'-AMP + Apo-[carboxylase] <=> AMP + Holo-[carboxylase] (R05145, EC 6.3.4.15). Catalysed by BirA family transcriptional regulator, biotin operon repressor / biotin---[acetyl-CoA-carboxylase] ligase: HW278_11965.

[Modules complete in this genome]
- Biotin biosynthesis, pimeloyl-ACP/CoA => biotin (M00123)
